# Fatty acid metabolism - Bipolaris oryzae
KEGG pathway bor01212
Organism: Bipolaris oryzae (Eukaryotes > Fungi > Ascomycetes > Dothideomycetes)
Projected from a reference pathway through KEGG orthologs, so not all of it need apply to this organism.
Class: Pathway map

Fatty acid biosynthesis, elongation (module M00083, complete in this genome)
Step 1: Acetyl-[acyl-carrier protein] + Malonyl-[acyl-carrier protein] => Acetoacetyl-[acp]. Acetyl-[acyl-carrier protein] + Malonyl-[acyl-carrier protein] <=> Acetoacetyl-[acp] + CO2 + Acyl-carrier protein (R04355, EC 2.3.1.179, 2.3.1.86). Catalysed by fatty acid synthase subunit alpha, fungi type: COCMIDRAFT_82264; 3-oxoacyl-[acyl-carrier-protein] synthase II: COCMIDRAFT_34551.
Step 2: Acetoacetyl-[acp] => (3R)-3-Hydroxybutanoyl-[acyl-carrier protein]. (3R)-3-Hydroxybutanoyl-[acyl-carrier protein] + NADP+ <=> Acetoacetyl-[acp] + NADPH + H+ (R04533, EC 1.1.1.100, 2.3.1.86). Catalysed by 3-oxoacyl-[acyl-carrier protein] reductase: COCMIDRAFT_24945, COCMIDRAFT_86046; fatty acid synthase subunit alpha, fungi type: COCMIDRAFT_82264.
Step 3: (3R)-3-Hydroxybutanoyl-[acyl-carrier protein] => But-2-enoyl-[acyl-carrier protein]. (3R)-3-Hydroxybutanoyl-[acyl-carrier protein] <=> But-2-enoyl-[acyl-carrier protein] + H2O (R04428, EC 2.3.1.86). Catalysed by fatty acid synthase subunit beta, fungi type: COCMIDRAFT_1000.
Step 4: But-2-enoyl-[acyl-carrier protein] => Butyryl-[acp]. Butyryl-[acp] + NADP+ <=> But-2-enoyl-[acyl-carrier protein] + NADPH + H+ (R04430, EC 2.3.1.86, 1.3.1.-). Catalysed by fatty acid synthase subunit beta, fungi type: COCMIDRAFT_1000; mitochondrial enoyl-[acyl-carrier protein] reductase / trans-2-enoyl-CoA reductase: COCMIDRAFT_82460.
Step 5: Butyryl-[acp] + Malonyl-[acyl-carrier protein] => 3-Oxohexanoyl-[acp]. Butyryl-[acp] + Malonyl-[acyl-carrier protein] <=> 3-Oxohexanoyl-[acp] + CO2 + Acyl-carrier protein (R04952, EC 2.3.1.179, 2.3.1.86). Catalysed by fatty acid synthase subunit alpha, fungi type: COCMIDRAFT_82264; 3-oxoacyl-[acyl-carrier-protein] synthase II: COCMIDRAFT_34551.
Step 6: 3-Oxohexanoyl-[acp] => (3R)-3-Hydroxyhexanoyl-[acyl-carrier protein]. (3R)-3-Hydroxyhexanoyl-[acyl-carrier protein] + NADP+ <=> 3-Oxohexanoyl-[acp] + NADPH + H+ (R04953, EC 1.1.1.100, 2.3.1.86). Catalysed by 3-oxoacyl-[acyl-carrier protein] reductase: COCMIDRAFT_24945, COCMIDRAFT_86046; fatty acid synthase subunit alpha, fungi type: COCMIDRAFT_82264.
Step 7: (3R)-3-Hydroxyhexanoyl-[acyl-carrier protein] => trans-Hex-2-enoyl-[acp]. (3R)-3-Hydroxyhexanoyl-[acyl-carrier protein] <=> trans-Hex-2-enoyl-[acp] + H2O (R04954, EC 2.3.1.86). Catalysed by fatty acid synthase subunit beta, fungi type: COCMIDRAFT_1000.
Step 8: trans-Hex-2-enoyl-[acp] => Hexanoyl-[acp]. Hexanoyl-[acp] + NADP+ <=> trans-Hex-2-enoyl-[acp] + NADPH + H+ (R04956, EC 2.3.1.86, 1.3.1.-). Catalysed by fatty acid synthase subunit beta, fungi type: COCMIDRAFT_1000; mitochondrial enoyl-[acyl-carrier protein] reductase / trans-2-enoyl-CoA reductase: COCMIDRAFT_82460.
Step 9: Hexanoyl-[acp] + Malonyl-[acyl-carrier protein] => 3-Oxooctanoyl-[acp]. Hexanoyl-[acp] + Malonyl-[acyl-carrier protein] <=> 3-Oxooctanoyl-[acp] + CO2 + Acyl-carrier protein (R04957, EC 2.3.1.179, 2.3.1.86). Catalysed by fatty acid synthase subunit alpha, fungi type: COCMIDRAFT_82264; 3-oxoacyl-[acyl-carrier-protein] synthase II: COCMIDRAFT_34551.
Step 10: 3-Oxooctanoyl-[acp] => (3R)-3-Hydroxyoctanoyl-[acyl-carrier protein]. (3R)-3-Hydroxyoctanoyl-[acyl-carrier protein] + NADP+ <=> 3-Oxooctanoyl-[acp] + NADPH + H+ (R04536, EC 1.1.1.100, 2.3.1.86). Catalysed by 3-oxoacyl-[acyl-carrier protein] reductase: COCMIDRAFT_24945, COCMIDRAFT_86046; fatty acid synthase subunit alpha, fungi type: COCMIDRAFT_82264.
Step 11: (3R)-3-Hydroxyoctanoyl-[acyl-carrier protein] => trans-Oct-2-enoyl-[acp]. (3R)-3-Hydroxyoctanoyl-[acyl-carrier protein] <=> trans-Oct-2-enoyl-[acp] + H2O (R04537, EC 2.3.1.86). Catalysed by fatty acid synthase subunit beta, fungi type: COCMIDRAFT_1000.
Step 12: trans-Oct-2-enoyl-[acp] => Octanoyl-[acp]. Octanoyl-[acp] + NADP+ <=> trans-Oct-2-enoyl-[acp] + NADPH + H+ (R04959, EC 2.3.1.86, 1.3.1.-). Catalysed by fatty acid synthase subunit beta, fungi type: COCMIDRAFT_1000; mitochondrial enoyl-[acyl-carrier protein] reductase / trans-2-enoyl-CoA reductase: COCMIDRAFT_82460.
Step 13: Octanoyl-[acp] + Malonyl-[acyl-carrier protein] => 3-Oxodecanoyl-[acp]. Octanoyl-[acp] + Malonyl-[acyl-carrier protein] <=> 3-Oxodecanoyl-[acp] + CO2 + Acyl-carrier protein (R04960, EC 2.3.1.179, 2.3.1.86). Catalysed by fatty acid synthase subunit alpha, fungi type: COCMIDRAFT_82264; 3-oxoacyl-[acyl-carrier-protein] synthase II: COCMIDRAFT_34551.
Step 14: 3-Oxodecanoyl-[acp] => (3R)-3-Hydroxydecanoyl-[acyl-carrier protein]. (3R)-3-Hydroxydecanoyl-[acyl-carrier protein] + NADP+ <=> 3-Oxodecanoyl-[acp] + NADPH (R04534, EC 1.1.1.100, 2.3.1.86). Catalysed by 3-oxoacyl-[acyl-carrier protein] reductase: COCMIDRAFT_24945, COCMIDRAFT_86046; fatty acid synthase subunit alpha, fungi type: COCMIDRAFT_82264.
Step 15: (3R)-3-Hydroxydecanoyl-[acyl-carrier protein] => trans-Dec-2-enoyl-[acp]. (3R)-3-Hydroxydecanoyl-[acyl-carrier protein] <=> trans-Dec-2-enoyl-[acp] + H2O (R04535, EC 2.3.1.86). Catalysed by fatty acid synthase subunit beta, fungi type: COCMIDRAFT_1000.
Step 16: trans-Dec-2-enoyl-[acp] => Decanoyl-[acp]. Decanoyl-[acp] + NADP+ <=> trans-Dec-2-enoyl-[acp] + NADPH + H+ (R04962, EC 2.3.1.86, 1.3.1.-). Catalysed by fatty acid synthase subunit beta, fungi type: COCMIDRAFT_1000; mitochondrial enoyl-[acyl-carrier protein] reductase / trans-2-enoyl-CoA reductase: COCMIDRAFT_82460.
Step 17: Decanoyl-[acp] + Malonyl-[acyl-carrier protein] => 3-Oxododecanoyl-[acp]. Decanoyl-[acp] + Malonyl-[acyl-carrier protein] <=> 3-Oxododecanoyl-[acp] + CO2 + Acyl-carrier protein (R04963, EC 2.3.1.179, 2.3.1.86). Catalysed by fatty acid synthase subunit alpha, fungi type: COCMIDRAFT_82264; 3-oxoacyl-[acyl-carrier-protein] synthase II: COCMIDRAFT_34551.
Step 18: 3-Oxododecanoyl-[acp] => (3R)-3-Hydroxydodecanoyl-[acyl-carrier protein]. (3R)-3-Hydroxydodecanoyl-[acyl-carrier protein] + NADP+ <=> 3-Oxododecanoyl-[acp] + NADPH + H+ (R04964, EC 1.1.1.100, 2.3.1.86). Catalysed by 3-oxoacyl-[acyl-carrier protein] reductase: COCMIDRAFT_24945, COCMIDRAFT_86046; fatty acid synthase subunit alpha, fungi type: COCMIDRAFT_82264.
Step 19: (3R)-3-Hydroxydodecanoyl-[acyl-carrier protein] => trans-Dodec-2-enoyl-[acp]. (3R)-3-Hydroxydodecanoyl-[acyl-carrier protein] <=> trans-Dodec-2-enoyl-[acp] + H2O (R04965, EC 2.3.1.86). Catalysed by fatty acid synthase subunit beta, fungi type: COCMIDRAFT_1000.
Step 20: trans-Dodec-2-enoyl-[acp] => Dodecanoyl-[acyl-carrier protein]. Dodecanoyl-[acyl-carrier protein] + NADP+ <=> trans-Dodec-2-enoyl-[acp] + NADPH + H+ (R04725, EC 2.3.1.86, 1.3.1.-). Catalysed by fatty acid synthase subunit beta, fungi type: COCMIDRAFT_1000; mitochondrial enoyl-[acyl-carrier protein] reductase / trans-2-enoyl-CoA reductase: COCMIDRAFT_82460.
Step 21: Dodecanoyl-[acyl-carrier protein] + Malonyl-[acyl-carrier protein] => 3-Oxotetradecanoyl-[acp]. Dodecanoyl-[acyl-carrier protein] + Malonyl-[acyl-carrier protein] <=> 3-Oxotetradecanoyl-[acp] + CO2 + Acyl-carrier protein (R04726, EC 2.3.1.179, 2.3.1.86). Catalysed by fatty acid synthase subunit alpha, fungi type: COCMIDRAFT_82264; 3-oxoacyl-[acyl-carrier-protein] synthase II: COCMIDRAFT_34551.
Step 22: 3-Oxotetradecanoyl-[acp] => (3R)-3-Hydroxytetradecanoyl-[acyl-carrier protein]. (3R)-3-Hydroxytetradecanoyl-[acyl-carrier protein] + NADP+ <=> 3-Oxotetradecanoyl-[acp] + NADPH + H+ (R04566, EC 1.1.1.100, 2.3.1.86). Catalysed by 3-oxoacyl-[acyl-carrier protein] reductase: COCMIDRAFT_24945, COCMIDRAFT_86046; fatty acid synthase subunit alpha, fungi type: COCMIDRAFT_82264.
Step 23: (3R)-3-Hydroxytetradecanoyl-[acyl-carrier protein] => trans-Tetradec-2-enoyl-[acp]. (3R)-3-Hydroxytetradecanoyl-[acyl-carrier protein] <=> trans-Tetradec-2-enoyl-[acp] + H2O (R04568, EC 2.3.1.86). Catalysed by fatty acid synthase subunit beta, fungi type: COCMIDRAFT_1000.
Step 24: trans-Tetradec-2-enoyl-[acp] => Tetradecanoyl-[acp]. Tetradecanoyl-[acp] + NADP+ <=> trans-Tetradec-2-enoyl-[acp] + NADPH + H+ (R04967, EC 2.3.1.86, 1.3.1.-). Catalysed by fatty acid synthase subunit beta, fungi type: COCMIDRAFT_1000; mitochondrial enoyl-[acyl-carrier protein] reductase / trans-2-enoyl-CoA reductase: COCMIDRAFT_82460.
Step 25: Tetradecanoyl-[acp] + Malonyl-[acyl-carrier protein] => 3-Oxohexadecanoyl-[acp]. Tetradecanoyl-[acp] + Malonyl-[acyl-carrier protein] <=> 3-Oxohexadecanoyl-[acp] + CO2 + Acyl-carrier protein (R04968, EC 2.3.1.179, 2.3.1.86). Catalysed by fatty acid synthase subunit alpha, fungi type: COCMIDRAFT_82264; 3-oxoacyl-[acyl-carrier-protein] synthase II: COCMIDRAFT_34551.
Step 26: 3-Oxohexadecanoyl-[acp] => (3R)-3-Hydroxypalmitoyl-[acyl-carrier protein]. (3R)-3-Hydroxypalmitoyl-[acyl-carrier protein] + NADP+ <=> 3-Oxohexadecanoyl-[acp] + NADPH + H+ (R04543, EC 1.1.1.100, 2.3.1.86). Catalysed by 3-oxoacyl-[acyl-carrier protein] reductase: COCMIDRAFT_24945, COCMIDRAFT_86046; fatty acid synthase subunit alpha, fungi type: COCMIDRAFT_82264.
Step 27: (3R)-3-Hydroxypalmitoyl-[acyl-carrier protein] => trans-Hexadec-2-enoyl-[acp]. (3R)-3-Hydroxypalmitoyl-[acyl-carrier protein] <=> trans-Hexadec-2-enoyl-[acp] + H2O (R04544, EC 2.3.1.86). Catalysed by fatty acid synthase subunit beta, fungi type: COCMIDRAFT_1000.
Step 28: trans-Hexadec-2-enoyl-[acp] => Hexadecanoyl-[acp]. Hexadecanoyl-[acp] + NADP+ <=> trans-Hexadec-2-enoyl-[acp] + NADPH + H+ (R04970, EC 2.3.1.86, 1.3.1.-). Catalysed by fatty acid synthase subunit beta, fungi type: COCMIDRAFT_1000; mitochondrial enoyl-[acyl-carrier protein] reductase / trans-2-enoyl-CoA reductase: COCMIDRAFT_82460.

Fatty acid biosynthesis, initiation (module M00082, complete in this genome)
Step 1: Acetyl-CoA => Malonyl-CoA. ATP + Acetyl-CoA + HCO3- <=> ADP + Orthophosphate + Malonyl-CoA (R00742, EC 6.4.1.2). Catalysed by acetyl-CoA carboxylase / biotin carboxylase 1: COCMIDRAFT_103126.
Step 2: Malonyl-CoA => Malonyl-[acyl-carrier protein]. Malonyl-CoA + Acyl-carrier protein <=> CoA + Malonyl-[acyl-carrier protein] (R01626, EC 2.3.1.39, 2.3.1.86). Catalysed by [acyl-carrier-protein] S-malonyltransferase: COCMIDRAFT_99897; fatty acid synthase subunit beta, fungi type: COCMIDRAFT_1000.
Step 3: From the substrate of step 1: Acetyl-CoA => Acetyl-[acyl-carrier protein]. Acetyl-CoA + Acyl-carrier protein <=> CoA + Acetyl-[acyl-carrier protein] (R01624, EC 2.3.1.86). Catalysed by fatty acid synthase subunit beta, fungi type: COCMIDRAFT_1000.
Step 4: Acetyl-[acyl-carrier protein] + Malonyl-[acyl-carrier protein] => Acetoacetyl-[acp]. Reaction R04355 (COCMIDRAFT_82264, COCMIDRAFT_34551), as in step 1 of module M00083.

beta-Oxidation (module M00087, partly present)
Step 1: Palmitoyl-CoA => trans-Hexadec-2-enoyl-CoA. Palmitoyl-CoA + FAD <=> trans-Hexadec-2-enoyl-CoA + FADH2 (R01279, EC 1.3.3.6, 1.3.8.7). Catalysed by acyl-CoA oxidase: COCMIDRAFT_32645, COCMIDRAFT_35486, COCMIDRAFT_94049; acyl-CoA dehydrogenase: COCMIDRAFT_108172, COCMIDRAFT_81524, COCMIDRAFT_8925.
Step 2: trans-Hexadec-2-enoyl-CoA <=> (S)-3-Hydroxyhexadecanoyl-CoA. (S)-3-Hydroxyhexadecanoyl-CoA <=> trans-Hexadec-2-enoyl-CoA + H2O (R04738, EC 4.2.1.17). Catalysed by enoyl-CoA hydratase: COCMIDRAFT_39218.
Step 3: (S)-3-Hydroxyhexadecanoyl-CoA <=> 3-Oxopalmitoyl-CoA. Reaction R04737. No gene is listed for this step.
Step 4: 3-Oxopalmitoyl-CoA <=> Tetradecanoyl-CoA + Acetyl-CoA. Tetradecanoyl-CoA + Acetyl-CoA <=> CoA + 3-Oxopalmitoyl-CoA (R03991, EC 2.3.1.16). Catalysed by acetyl-CoA acyltransferase 1: COCMIDRAFT_102674, COCMIDRAFT_103680, COCMIDRAFT_27414, COCMIDRAFT_94440.
Step 5: Tetradecanoyl-CoA => trans-Tetradec-2-enoyl-CoA. Tetradecanoyl-CoA + FAD <=> trans-Tetradec-2-enoyl-CoA + FADH2 (R03990, EC 1.3.3.6, 1.3.8.7). Catalysed by acyl-CoA oxidase: COCMIDRAFT_32645, COCMIDRAFT_35486, COCMIDRAFT_94049; acyl-CoA dehydrogenase: COCMIDRAFT_108172, COCMIDRAFT_81524, COCMIDRAFT_8925.
Step 6: trans-Tetradec-2-enoyl-CoA <=> (S)-3-Hydroxytetradecanoyl-CoA. (S)-3-Hydroxytetradecanoyl-CoA <=> trans-Tetradec-2-enoyl-CoA + H2O (R04740, EC 4.2.1.17). Catalysed by enoyl-CoA hydratase: COCMIDRAFT_39218.
Step 7: (S)-3-Hydroxytetradecanoyl-CoA <=> 3-Oxotetradecanoyl-CoA. Reaction R04739. No gene is listed for this step.
Step 8: 3-Oxotetradecanoyl-CoA <=> Lauroyl-CoA + Acetyl-CoA. Lauroyl-CoA + Acetyl-CoA <=> CoA + 3-Oxotetradecanoyl-CoA (R03858, EC 2.3.1.16). Catalysed by acetyl-CoA acyltransferase 1: COCMIDRAFT_102674, COCMIDRAFT_103680, COCMIDRAFT_27414, COCMIDRAFT_94440.
Step 9: Lauroyl-CoA => 2-trans-Dodecenoyl-CoA. Lauroyl-CoA + FAD <=> 2-trans-Dodecenoyl-CoA + FADH2 (R03857, EC 1.3.3.6, 1.3.8.7). Catalysed by acyl-CoA oxidase: COCMIDRAFT_32645, COCMIDRAFT_35486, COCMIDRAFT_94049; acyl-CoA dehydrogenase: COCMIDRAFT_108172, COCMIDRAFT_81524, COCMIDRAFT_8925.
Step 10: 2-trans-Dodecenoyl-CoA <=> (S)-3-Hydroxydodecanoyl-CoA. (S)-3-Hydroxydodecanoyl-CoA <=> 2-trans-Dodecenoyl-CoA + H2O (R04170, EC 4.2.1.17). Catalysed by enoyl-CoA hydratase: COCMIDRAFT_39218.
Step 11: (S)-3-Hydroxydodecanoyl-CoA <=> 3-Oxododecanoyl-CoA. Reaction R04741. No gene is listed for this step.
Step 12: 3-Oxododecanoyl-CoA <=> Decanoyl-CoA + Acetyl-CoA. Decanoyl-CoA + Acetyl-CoA <=> CoA + 3-Oxododecanoyl-CoA (R04742, EC 2.3.1.16). Catalysed by acetyl-CoA acyltransferase 1: COCMIDRAFT_102674, COCMIDRAFT_103680, COCMIDRAFT_27414, COCMIDRAFT_94440.
Step 13: Decanoyl-CoA => trans-Dec-2-enoyl-CoA. Decanoyl-CoA + FAD <=> trans-Dec-2-enoyl-CoA + FADH2 (R04754, EC 1.3.3.6, 1.3.8.7). Catalysed by acyl-CoA oxidase: COCMIDRAFT_32645, COCMIDRAFT_35486, COCMIDRAFT_94049; acyl-CoA dehydrogenase: COCMIDRAFT_108172, COCMIDRAFT_81524, COCMIDRAFT_8925.
Step 14: trans-Dec-2-enoyl-CoA <=> (S)-Hydroxydecanoyl-CoA. (S)-Hydroxydecanoyl-CoA <=> trans-Dec-2-enoyl-CoA + H2O (R04744, EC 4.2.1.17). Catalysed by enoyl-CoA hydratase: COCMIDRAFT_39218.
Step 15: (S)-Hydroxydecanoyl-CoA <=> 3-Oxodecanoyl-CoA. Reaction R04743. No gene is listed for this step.
Step 16: 3-Oxodecanoyl-CoA <=> Octanoyl-CoA + Acetyl-CoA. Octanoyl-CoA + Acetyl-CoA <=> CoA + 3-Oxodecanoyl-CoA (R03778, EC 2.3.1.16). Catalysed by acetyl-CoA acyltransferase 1: COCMIDRAFT_102674, COCMIDRAFT_103680, COCMIDRAFT_27414, COCMIDRAFT_94440.
Step 17: Octanoyl-CoA => trans-Oct-2-enoyl-CoA. Octanoyl-CoA + FAD <=> trans-Oct-2-enoyl-CoA + FADH2 (R03777, EC 1.3.3.6, 1.3.8.7). Catalysed by acyl-CoA oxidase: COCMIDRAFT_32645, COCMIDRAFT_35486, COCMIDRAFT_94049; acyl-CoA dehydrogenase: COCMIDRAFT_108172, COCMIDRAFT_81524, COCMIDRAFT_8925.
Step 18: trans-Oct-2-enoyl-CoA <=> (S)-3-Hydroxyoctanoyl-CoA. (S)-3-Hydroxyoctanoyl-CoA <=> trans-Oct-2-enoyl-CoA + H2O (R04746, EC 4.2.1.17). Catalysed by enoyl-CoA hydratase: COCMIDRAFT_39218.
Step 19: (S)-3-Hydroxyoctanoyl-CoA <=> 3-Oxooctanoyl-CoA. Reaction R04745. No gene is listed for this step.
Step 20: 3-Oxooctanoyl-CoA <=> Hexanoyl-CoA + Acetyl-CoA. Hexanoyl-CoA + Acetyl-CoA <=> CoA + 3-Oxooctanoyl-CoA (R04747, EC 2.3.1.16). Catalysed by acetyl-CoA acyltransferase 1: COCMIDRAFT_102674, COCMIDRAFT_103680, COCMIDRAFT_27414, COCMIDRAFT_94440.
Step 21: Hexanoyl-CoA => trans-Hex-2-enoyl-CoA. Hexanoyl-CoA + FAD <=> trans-Hex-2-enoyl-CoA + FADH2 (R04751, EC 1.3.3.6, 1.3.8.5, 1.3.8.7). Catalysed by acyl-CoA oxidase: COCMIDRAFT_32645, COCMIDRAFT_35486, COCMIDRAFT_94049; acyl-CoA dehydrogenase: COCMIDRAFT_108172, COCMIDRAFT_81524, COCMIDRAFT_8925; short-chain 2-methylacyl-CoA dehydrogenase: COCMIDRAFT_92070.
Step 22: trans-Hex-2-enoyl-CoA <=> (S)-Hydroxyhexanoyl-CoA. (S)-Hydroxyhexanoyl-CoA <=> trans-Hex-2-enoyl-CoA + H2O (R04749, EC 4.2.1.17). Catalysed by enoyl-CoA hydratase: COCMIDRAFT_39218.
Step 23: (S)-Hydroxyhexanoyl-CoA <=> 3-Oxohexanoyl-CoA. Reaction R04748. No gene is listed for this step.
Step 24: 3-Oxohexanoyl-CoA <=> Butanoyl-CoA + Acetyl-CoA. Acetyl-CoA + Butanoyl-CoA <=> CoA + 3-Oxohexanoyl-CoA (R01177, EC 2.3.1.16, 2.3.1.9). Catalysed by acetyl-CoA C-acetyltransferase: COCMIDRAFT_105956, COCMIDRAFT_37719; acetyl-CoA acyltransferase 1: COCMIDRAFT_102674, COCMIDRAFT_103680, COCMIDRAFT_27414, COCMIDRAFT_94440.
Step 25: Butanoyl-CoA <=> Crotonoyl-CoA. Butanoyl-CoA + FAD <=> FADH2 + Crotonoyl-CoA (R01175, EC 1.3.3.6, 1.3.8.7). Catalysed by acyl-CoA oxidase: COCMIDRAFT_32645, COCMIDRAFT_35486, COCMIDRAFT_94049; acyl-CoA dehydrogenase: COCMIDRAFT_108172, COCMIDRAFT_81524, COCMIDRAFT_8925; short-chain 2-methylacyl-CoA dehydrogenase: COCMIDRAFT_92070.
Step 26: Crotonoyl-CoA <=> (S)-3-Hydroxybutanoyl-CoA. (S)-3-Hydroxybutanoyl-CoA <=> Crotonoyl-CoA + H2O (R03026, EC 4.2.1.17). Catalysed by enoyl-CoA hydratase: COCMIDRAFT_39218.
Step 27: (S)-3-Hydroxybutanoyl-CoA <=> Acetoacetyl-CoA. Reaction R01975. No gene is listed for this step.
Step 28: Acetoacetyl-CoA <=> Acetyl-CoA. 2 Acetyl-CoA <=> CoA + Acetoacetyl-CoA (R00238, EC 2.3.1.16, 2.3.1.9). Catalysed by acetyl-CoA C-acetyltransferase: COCMIDRAFT_105956, COCMIDRAFT_37719; acetyl-CoA acyltransferase 1: COCMIDRAFT_102674, COCMIDRAFT_103680, COCMIDRAFT_27414, COCMIDRAFT_94440.

beta-Oxidation, peroxisome, VLCFA (module M00861, partly present)
Step 1: (6Z,9Z,12Z,15Z,18Z,21Z)-Tetracosahexaenoyl-CoA => (2E,6Z,9Z,12Z,15Z,18Z,21Z)-Tetracosaheptaenoyl-CoA. (6Z,9Z,12Z,15Z,18Z,21Z)-Tetracosahexaenoyl-CoA + Oxygen <=> (2E,6Z,9Z,12Z,15Z,18Z,21Z)-Tetracosaheptaenoyl-CoA + Hydrogen peroxide (R07934, EC 1.3.3.6). Catalysed by acyl-CoA oxidase: COCMIDRAFT_32645, COCMIDRAFT_35486, COCMIDRAFT_94049.
Step 2: (2E,6Z,9Z,12Z,15Z,18Z,21Z)-Tetracosaheptaenoyl-CoA => (3R,6Z,9Z,12Z,15Z,18Z,21Z)-3-Hydroxytetracosahexaenoyl-CoA. Reaction R07935. No gene is listed for this step.
Step 3: (3R,6Z,9Z,12Z,15Z,18Z,21Z)-3-Hydroxytetracosahexaenoyl-CoA => (6Z,9Z,12Z,15Z,18Z,21Z)-3-Oxotetracosahexaenoyl-CoA. Reaction R07936. No gene is listed for this step.
Step 4: (6Z,9Z,12Z,15Z,18Z,21Z)-3-Oxotetracosahexaenoyl-CoA => (4Z,7Z,10Z,13Z,16Z,19Z)-Docosahexaenoyl-CoA. (4Z,7Z,10Z,13Z,16Z,19Z)-Docosahexaenoyl-CoA + Acetyl-CoA <=> CoA + (6Z,9Z,12Z,15Z,18Z,21Z)-3-Oxotetracosahexaenoyl-CoA (R07937, EC 2.3.1.16, 2.3.1.176). Catalysed by acetyl-CoA acyltransferase 1: COCMIDRAFT_102674, COCMIDRAFT_103680, COCMIDRAFT_27414, COCMIDRAFT_94440; sterol carrier protein 2: COCMIDRAFT_35853, COCMIDRAFT_91665.
Step 5: New starting compound: (6Z,9Z,12Z,15Z,18Z)-Tetracosapentaenoyl-CoA => (2E,6Z,9Z,12Z,15Z,18Z)-Tetracosahexaenoyl-CoA. (6Z,9Z,12Z,15Z,18Z)-Tetracosapentaenoyl-CoA + Oxygen <=> (2E,6Z,9Z,12Z,15Z,18Z)-Tetracosahexaenoyl-CoA + Hydrogen peroxide (R07950, EC 1.3.3.6). Catalysed by acyl-CoA oxidase: COCMIDRAFT_32645, COCMIDRAFT_35486, COCMIDRAFT_94049.
Step 6: (2E,6Z,9Z,12Z,15Z,18Z)-Tetracosahexaenoyl-CoA => (3R,6Z,9Z,12Z,15Z,18Z)-3-Hydroxytetracosapentaenoyl-CoA. Reaction R07951. No gene is listed for this step.
Step 7: (3R,6Z,9Z,12Z,15Z,18Z)-3-Hydroxytetracosapentaenoyl-CoA => (6Z,9Z,12Z,15Z,18Z)-3-Oxotetracosapentaenoyl-CoA. Reaction R07952. No gene is listed for this step.
Step 8: (6Z,9Z,12Z,15Z,18Z)-3-Oxotetracosapentaenoyl-CoA => (4Z,7Z,10Z,13Z,16Z)-Docosapentaenoyl-CoA. (4Z,7Z,10Z,13Z,16Z)-Docosapentaenoyl-CoA + Acetyl-CoA <=> CoA + (6Z,9Z,12Z,15Z,18Z)-3-Oxotetracosapentaenoyl-CoA (R07953, EC 2.3.1.16, 2.3.1.176). Catalysed by acetyl-CoA acyltransferase 1: COCMIDRAFT_102674, COCMIDRAFT_103680, COCMIDRAFT_27414, COCMIDRAFT_94440; sterol carrier protein 2: COCMIDRAFT_35853, COCMIDRAFT_91665.

Further reactions
trans-Hex-2-enoyl-CoA => Hexanoyl-CoA. trans-Hex-2-enoyl-CoA + NADPH + H+ <=> Hexanoyl-CoA + NADP+ (R06985, EC 1.3.1.38). Catalysed by mitochondrial enoyl-[acyl-carrier protein] reductase / trans-2-enoyl-CoA reductase: COCMIDRAFT_82460.
trans-Oct-2-enoyl-CoA => Octanoyl-CoA. Octanoyl-CoA + NADP+ <=> trans-Oct-2-enoyl-CoA + NADPH + H+ (R03776, EC 1.3.1.38). Catalysed by mitochondrial enoyl-[acyl-carrier protein] reductase / trans-2-enoyl-CoA reductase: COCMIDRAFT_82460.
trans-Dec-2-enoyl-CoA => Decanoyl-CoA. Decanoyl-CoA + NADP+ <=> trans-Dec-2-enoyl-CoA + NADPH + H+ (R04753, EC 1.3.1.38). Catalysed by mitochondrial enoyl-[acyl-carrier protein] reductase / trans-2-enoyl-CoA reductase: COCMIDRAFT_82460.
2-trans-Dodecenoyl-CoA => Lauroyl-CoA. Lauroyl-CoA + NADP+ <=> 2-trans-Dodecenoyl-CoA + NADPH + H+ (R03856, EC 1.3.1.38). Catalysed by mitochondrial enoyl-[acyl-carrier protein] reductase / trans-2-enoyl-CoA reductase: COCMIDRAFT_82460.
trans-Tetradec-2-enoyl-CoA => Tetradecanoyl-CoA. Tetradecanoyl-CoA + NADP+ <=> trans-Tetradec-2-enoyl-CoA + NADPH + H+ (R03989, EC 1.3.1.38). Catalysed by mitochondrial enoyl-[acyl-carrier protein] reductase / trans-2-enoyl-CoA reductase: COCMIDRAFT_82460.
trans-Hexadec-2-enoyl-CoA => Palmitoyl-CoA. Palmitoyl-CoA + NADP+ <=> trans-Hexadec-2-enoyl-CoA + NADPH + H+ (R01278, EC 1.3.1.38). Catalysed by mitochondrial enoyl-[acyl-carrier protein] reductase / trans-2-enoyl-CoA reductase: COCMIDRAFT_82460.
Hexadecanoic acid => Palmitoyl-CoA. ATP + Hexadecanoic acid + CoA <=> AMP + Palmitoyl-CoA + Diphosphate (R01280, EC 6.2.1.3). Catalysed by long-chain-fatty-acid---CoA ligase: COCMIDRAFT_23635, COCMIDRAFT_8040.
Hexadecanoyl-[acp] => 3-Oxostearoyl-[acp]. Hexadecanoyl-[acp] + Malonyl-[acyl-carrier protein] <=> 3-Oxostearoyl-[acp] + Acyl-carrier protein + CO2 (R07762, EC 2.3.1.179, 2.3.1.199). Catalysed by 3-oxoacyl-[acyl-carrier-protein] synthase II: COCMIDRAFT_34551; fatty acid elongase 3: COCMIDRAFT_103481.
3-Oxostearoyl-[acp] => (3R)-3-Hydroxyoctadecanoyl-[acyl-carrier protein]. 3-Oxostearoyl-[acp] + NADPH + H+ <=> (3R)-3-Hydroxyoctadecanoyl-[acyl-carrier protein] + NADP+ (R07763, EC 1.1.1.100). Catalysed by 3-oxoacyl-[acyl-carrier protein] reductase: COCMIDRAFT_24945, COCMIDRAFT_86046.
Hexadecanoyl-[acp] => Palmitoyl-CoA. Hexadecanoyl-[acp] + CoA <=> Palmitoyl-CoA + Acyl-carrier protein (R10700, EC 2.3.1.86). Catalysed by fatty acid synthase subunit beta, fungi type: COCMIDRAFT_1000.
Palmitoyl-CoA => Hexadecanoic acid. Palmitoyl-CoA + H2O <=> CoA + Hexadecanoic acid (R01274, EC 3.1.2.22). Catalysed by palmitoyl-protein thioesterase: COCMIDRAFT_40624.
Palmitoyl-CoA => 3-Oxostearoyl-CoA. Malonyl-CoA + Palmitoyl-CoA <=> 3-Oxostearoyl-CoA + CoA + CO2 (R07758, EC 2.3.1.199). Catalysed by fatty acid elongase 3: COCMIDRAFT_103481.
3-Oxostearoyl-CoA => 3-Hydroxyoctadecanoyl-CoA. 3-Oxostearoyl-CoA + NADPH + H+ <=> 3-Hydroxyoctadecanoyl-CoA + NADP+ (R07759, EC 1.1.1.330). Catalysed by 17beta-estradiol 17-dehydrogenase / very-long-chain 3-oxoacyl-CoA reductase: COCMIDRAFT_86646.
3-Hydroxyoctadecanoyl-CoA => (2E)-Octadecenoyl-CoA. 3-Hydroxyoctadecanoyl-CoA <=> (2E)-Octadecenoyl-CoA + H2O (R07760, EC 4.2.1.134). Catalysed by very-long-chain (3R)-3-hydroxyacyl-CoA dehydratase: COCMIDRAFT_34556, COCMIDRAFT_97448.
(2E)-Octadecenoyl-CoA => Stearoyl-CoA. (2E)-Octadecenoyl-CoA + NADPH + H+ <=> Stearoyl-CoA + NADP+ (R07761, EC 1.3.1.93). Catalysed by very-long-chain enoyl-CoA reductase: COCMIDRAFT_101215.
Links Stearoyl-CoA and Oleoyl-CoA. Stearoyl-CoA + 2 Ferrocytochrome b5 + Oxygen + 2 H+ <=> Oleoyl-CoA + 2 Ferricytochrome b5 + 2 H2O (R02222, EC 1.14.19.1). Catalysed by stearoyl-CoA desaturase (Delta-9 desaturase): COCMIDRAFT_100225, COCMIDRAFT_86717.
Links Oleoyl-CoA and Linoleoyl-CoA. Oleoyl-CoA + 2 Ferrocytochrome b5 + Oxygen + 2 H+ <=> Linoleoyl-CoA + 2 Ferricytochrome b5 + 2 H2O (R11043, EC 1.14.19.6). Catalysed by omega-6 fatty acid desaturase / acyl-lipid omega-6 desaturase (Delta-12 desaturase): COCMIDRAFT_99684.
Linoleoyl-CoA => (9Z,12Z,15Z)-Octadecatrienoyl-CoA. Linoleoyl-CoA + 2 Ferrocytochrome b5 + Oxygen + 2 H+ <=> (9Z,12Z,15Z)-Octadecatrienoyl-CoA + 2 Ferricytochrome b5 + 2 H2O (R12205, EC 1.14.19.-). Catalysed by bifunctional Delta-12/omega-3 fatty acid desaturase: COCMIDRAFT_80232.
Malonate => Malonyl-CoA. ATP + Malonate + CoA <=> AMP + Diphosphate + Malonyl-CoA (R12300, EC 6.2.1.76, 6.2.1.-). Catalysed by malonyl-CoA/methylmalonyl-CoA synthetase: COCMIDRAFT_4043, COCMIDRAFT_7641.

Modules complete in this genome
beta-Oxidation, acyl-CoA synthesis (M00086)
Fatty acid elongation in endoplasmic reticulum (M00415)
Fatty acid biosynthesis, initiation (M00082)
Fatty acid biosynthesis, elongation (M00083)
